De Novo Triacylglycerol Biosynthesis TG(a-21:0/10:0/i-19:0) (SMP0037889, PW038793)

Organism: Homo sapiens
Category: Metabolic

Summary:
A triglyceride (TG, triacylglycerol, TAG, or triacylglyceride) is an ester derived from glycerol and three fatty acids. Triglycerides are the main constituents of body fat in humans and other animals, as well as vegetable fat. They are also present in the blood to enable the bidirectional transference of adipose fat and blood glucose from the liver, and are a major component of human skin oils. (Wikipedia) De novo biosynthesis of triglycerides is also known as the phosphatidic acid pathway, and it is mainly associated with the liver and adipose tissue. All membrane-localized enzymes are coloured dark green in the image. First, dihydroxyacetone phosphate (or glycerone phosphate) from glycolysis is used by the cytosolic enzyme glycerol-3-phosphate dehydrogenase [NAD(+)] to synthesize sn-glycerol 3-phosphate. Second, the mitochondrial outer membrane enzyme glycerol-3-phosphate acyltransferase esterifies an acyl-group to the sn-1 position of sn-glycerol 3-phosphate to form 1-acyl-sn-glycerol 3-phosphate (lysophosphatidic acid or LPA). The next three steps are localized to the endoplasmic reticulum membrane. The enzyme 1-acyl-sn-glycerol-3-phosphate acyltransferase converts LPA into phosphatidic acid (1,2-diacyl-sn-glycerol 3-phosphate) by esterifying an acyl-group to the sn-2 position of the glycerol backbone. Next, magnesium-dependent phosphatidate phosphatase catalyzes the conversion of phosphatidic acid into diacylglycerol. Last, the enzyme diacylglycerol O-acyltransferase synthesizes triacylglycerol from diacylglycerol and a fatty acyl-CoA.

Proteins:
Glycerol-3-phosphate acyltransferase 1, mitochondrial (GPAM, Q9HCL2); Glycerol-3-phosphate dehydrogenase [NAD(+)], cytoplasmic (GPD1, P21695); 1-acyl-sn-glycerol-3-phosphate acyltransferase alpha (AGPAT1, Q99943); Diacylglycerol O-acyltransferase 1 (DGAT1, O75907); Phosphatidate phosphatase LPIN1 (LPIN1, Q14693)

Metabolites:
Anteisoheneicosanoyl-CoA; Coenzyme A; DG(a-21:0/10:0/0:0); Decanoyl-CoA; Dihydroxyacetone phosphate; Glycerol 3-phosphate; Hydrogen Ion; Isononadecanoyl-CoA; LPA(a-21:0/0:0); NAD; NADH; PA(a-21:0/10:0); Phosphate; TG(a-21:0/10:0/i-19:0); Water

Reactions and transport:
1. NADH + Dihydroxyacetone phosphate + Hydrogen Ion => NAD + Glycerol 3-phosphate; enzyme: Glycerol-3-phosphate dehydrogenase [NAD(+)], cytoplasmic (GPD1)
2. Anteisoheneicosanoyl-CoA + Glycerol 3-phosphate => Coenzyme A + LPA(a-21:0/0:0); enzyme: Glycerol-3-phosphate acyltransferase 1, mitochondrial (GPAM)
3. LPA(a-21:0/0:0) + Decanoyl-CoA => Coenzyme A + PA(a-21:0/10:0); enzyme: 1-acyl-sn-glycerol-3-phosphate acyltransferase alpha (AGPAT1)
4. Water + PA(a-21:0/10:0) => DG(a-21:0/10:0/0:0) + Phosphate; enzyme: Phosphatidate phosphatase LPIN1 (LPIN1)
5. DG(a-21:0/10:0/0:0) + Isononadecanoyl-CoA => Coenzyme A + TG(a-21:0/10:0/i-19:0); enzyme: Diacylglycerol O-acyltransferase 1 (DGAT1)

Linked pathways:
Glycolysis via Dihydroxyacetone phosphate

References:
PMID 18238778, PMID 21873652, PMID 16214399, PMID 8944226, PMID 24549054, PMID 7772607, PMID 14702039, PMID 17974005